One subsystem of all_models_refined (auz107/DS_Lab), a genome-scale metabolic model of Methanosarcina barkeri: 7 reactions and 13 genes.

1. NAD synthase (nh3), EC 6.3.1.5, 6.3.5.1
   ATP + Deamino-NAD+ + Ammonium -> AMP + H+ + NAD+ + Diphosphate  (cytosol)
   Genes: Mbar_A0269 or Mbar_A2320

2. glutamine synthetase, EC 6.3.1.2
   ATP + L-Glutamate + Ammonium -> ADP + L-Glutamine + H+ + Phosphate  (cytosol)
   Genes: Mbar_A2180 or Mbar_A0666

3. glutamyl-tRNA(Gln) amidotransferase, EC 6.3.5.7
   ATP + L-Glutamine + L-Glutamyl-tRNA(Gln) + H2O -> ADP + L-Glutaminyl-tRNA(Gln) + L-Glutamate + H+ + Phosphate  (cytosol)
   Genes: (Mbar_A0882) and (Mbar_A0883) and (Mbar_A2389 or Mbar_A0884)

4. Glutamyl-tRNA synthetase, EC 6.1.1, 6.1.1.17, 6.1.1.24
   ATP + L-Glutamate + tRNA (Glu) -> AMP + L-Glutamyl-tRNA(Glu) + Diphosphate  (cytosol)
   Genes: Mbar_A1470

5. Glutamyl-tRNA synthetase (Gln)
   ATP + L-Glutamate + tRNA(Gln) -> AMP + L-Glutamyl-tRNA(Gln) + Diphosphate  (cytosol)
   Genes: Mbar_A1470

6. GMP synthase, EC 6.3.5.2
   ATP + L-Glutamine + H2O + Xanthosine 5'-phosphate -> AMP + L-Glutamate + GMP + 2 H+ + Diphosphate  (cytosol)
   Genes: Mbar_A2989 or Mbar_A1178 or Mbar_A1837 or Mbar_A0919

7. NAD synthase (glutamine-hydrolysing), EC 6.3.5.1
   ATP + Deamino-NAD+ + L-Glutamine + H2O -> AMP + L-Glutamate + H+ + NAD+ + Diphosphate  (cytosol)
   Genes: Mbar_A0269 or Mbar_A2320

Subsystem: Glutamine Metabolism